One subsystem of GCF_964246095.1 (pascalaldo/bigg_models_data), a genome-scale metabolic model of an organism or community that the file does not name: 3 reactions and 4 genes.
The model file names no subsystems; reactions are grouped by the subsystem or pathway that their identifiers have in BiGG, VMH, KEGG or MetaCyc, so a group may be only a fragment of its pathway.

1. Hydroxyacylglutathione hydrolase, EC 3.1.2.6
   H2O + (R)-S-Lactoylglutathione → Reduced glutathione + H+ + D-Lactate  (cytosol)
   Genes: CLOINNGCF_964246095_18695
   Rhea 25245, 25246; KEGG R01736; MetaNetX MNXR100353

2. Methylglyoxal synthase, EC 4.2.3.3
   Dihydroxyacetone phosphate → Methylglyoxal + Phosphate  (cytosol)
   Genes: none (spontaneous)
   Rhea 17937, 17938; KEGG R01016; MetaNetX MNXR101551

3. Aldose reductase (methylglyoxal), EC 1.1.1.-
   H+ + Methylglyoxal + NADPH → Acetol cytosol + NADP+  (cytosol)
   Genes: CLOINNGCF_964246095_13520 or CLOINNGCF_964246095_19700 or CLOINNGCF_964246095_20230
   Rhea 27986, 27987; KEGG R02528; MetaNetX MNXR95788

Subsystem: Methylglyoxal Metabolism